One subsystem of salty-1119-2201-3+ (johnmay/metingear), a genome-scale metabolic model of Salmonella enterica subsp. enterica serovar Typhimurium str. LT2: 183 reactions and 157 genes.

1. 4 amino 4 deoxychorismate synthase, EC 2.6.1.85
   L-Glutamine + chorismate -> L-Glutamate + 4-amino-4-deoxychorismate  (cytosol)
   Genes: pabA and pabB

2. 4 aminobenzoate synthase, EC 4.1.3.38
   4-amino-4-deoxychorismate -> H + Pyruvate + 4-Aminobenzoate  (cytosol)
   Genes: pabC

3. dihydropteroate synthase, EC 2.5.1.15
   4-Aminobenzoate + 6-hydroxymethyl-dihydropterin-pyrophosphate -> Diphosphate + Dihydropteroate  (cytosol)
   Genes: folP

4. dihydrofolate synthase, EC 6.3.2.12, 6.3.2.17
   ATP + L-Glutamate + Dihydropteroate -> ADP + Phosphate + H + 7-8-Dihydrofolate  (cytosol)
   Genes: folC

5. dihydrofolate reductase, EC 1.5.1.3
   H + Nicotinamide-adenine-dinucleotide-phosphate--reduced + 7-8-Dihydrofolate <-> Nicotinamide-adenine-dinucleotide-phosphate + 5-6-7-8-Tetrahydrofolate  (cytosol)
   Genes: folA

6. glutathione oxidoreductase, EC 1.8.1.7
   H + Nicotinamide-adenine-dinucleotide-phosphate--reduced + Oxidized-glutathione <-> Nicotinamide-adenine-dinucleotide-phosphate + 2 Reduced-glutathione  (cytosol)
   Genes: gor

7. formaldehyde glutathione ligase spontaneous, EC 4.4.1.22
   Formaldehyde + Reduced-glutathione <-> hydroxymethylglutathione  (cytosol)
   Genes: none (spontaneous)

8. formaldehyde dehydrogenase, EC 1.1.1, 1.1.1.284
   Nicotinamide-adenine-dinucleotide + hydroxymethylglutathione <-> H + Nicotinamide-adenine-dinucleotide--reduced + S-Formylglutathione  (cytosol)
   Genes: STM1627

9. S Formylglutathione hydralase, EC 3.1.2.12
   H2O + S-Formylglutathione -> H + Formate + Reduced-glutathione  (cytosol)
   Genes: yeiG

10. Biotin sulfoxide reductase
   H + Nicotinamide-adenine-dinucleotide--reduced + d-biotin-d-sulfoxide -> H2O + Nicotinamide-adenine-dinucleotide + Biotin  (cytosol)
   Genes: bisC

11. 4 amino 2 methyl 5 phosphomethylpyrimidine synthetase
   H2O + Nicotinamide-adenine-dinucleotide + 5-amino-1-5-phospho-D-ribosyl-imidazole -> Nicotinamide-adenine-dinucleotide--reduced + 4-Amino-2-methyl-5-phosphomethylpyrimidine + 2 Formate + 3 H  (cytosol)
   Genes: thiC

12. phosphomethylpyrimidine kinase, EC 2.7.4.7
   ATP + 4-Amino-2-methyl-5-phosphomethylpyrimidine -> ADP + 2-Methyl-4-amino-5-hydroxymethylpyrimidine-diphosphate  (cytosol)
   Genes: thiD

13. 2 Methyl 4 amino 5 hydroxymethylpyrimidine diphosphatase
   H2O + 2-Methyl-4-amino-5-hydroxymethylpyrimidine-diphosphate -> Phosphate + H + 4-Amino-2-methyl-5-phosphomethylpyrimidine  (cytosol)
   Genes: cof or ymfB

14. thiamine phosphate diphosphorylase, EC 2.5.1.3
   H + 2-Methyl-4-amino-5-hydroxymethylpyrimidine-diphosphate + 4-Methyl-5-2-phosphoethyl-thiazole -> Diphosphate + Thiamin-monophosphate  (cytosol)
   Genes: thiE

15. thiamine phosphate kinase, EC 2.7.4.16
   ATP + Thiamin-monophosphate -> ADP + Thiamine-diphosphate  (cytosol)
   Genes: thiL

16. 2 oxoglutarate decarboxylase, EC 4.1.1.71
   H + 2-Oxoglutarate + Thiamine-diphosphate -> CO2 + Succinate-semialdehyde-thiamin-diphosphate-anion  (cytosol)
   Genes: menD

17. 2 succinyl 6 hydroxy 2 4 cyclohexadiene 1 carboxylate synthase
   Isochorismate + Succinate-semialdehyde-thiamin-diphosphate-anion -> Pyruvate + Thiamine-diphosphate + 2-Succinyl-6-hydroxy-2-4-cyclohexadiene-1-carboxylate  (cytosol)
   Genes: menD

18. O succinylbenzoate CoA synthase, EC 4.2.1.113
   2-Succinyl-6-hydroxy-2-4-cyclohexadiene-1-carboxylate -> H2O + o-Succinylbenzoate  (cytosol)
   Genes: menC

19. o succinylbenzoate CoA ligase, EC 6.2.1.26
   ATP + Coenzyme-A + o-Succinylbenzoate -> Diphosphate + AMP + O-Succinylbenzoyl-CoA  (cytosol)
   Genes: menE

20. naphthoate synthase, EC 4.1.3.36
   O-Succinylbenzoyl-CoA -> Coenzyme-A + 1-4-Dihydroxy-2-naphthoate  (cytosol)
   Genes: menB

21. acyl carrier protein synthase, EC 2.7.8.7
   Coenzyme-A + apoprotein-acyl-carrier-protein -> H + apoprotein-acyl-carrier-protein + Adenosine-3-5-bisphosphate  (cytosol)
   Genes: acpS or acpT

22. 8 amino 7 oxononanoate synthase, EC 2.3.1.47
   H + L-Alanine + Pimeloyl-CoA <-> CO2 + Coenzyme-A + 8-Amino-7-oxononanoate  (cytosol)
   Genes: bioF

23. adenosylmethionine 8 amino 7 oxononanoate transaminase, EC 2.6.1.62
   S-Adenosyl-L-methionine + 8-Amino-7-oxononanoate <-> 7-8-Diaminononanoate + S-Adenosyl-4-methylthio-2-oxobutanoate  (cytosol)
   Genes: bioA

24. dethiobiotin synthase, EC 6.3.3.3
   ATP + CO2 + 7-8-Diaminononanoate -> ADP + Phosphate + Dethiobiotin + 3 H  (cytosol)
   Genes: bioD or ynfK

25. Biotin synthase, EC 2.8.1.6
   S-Adenosyl-L-methionine + Dethiobiotin + Sulfur -> H + 5-Deoxyadenosine + Biotin + L-Methionine  (cytosol)
   Genes: bioB

26. 5 deoxyadenosine nuclosidase
   H2O + 5-Deoxyadenosine -> 5-deoxyribose + Adenine  (cytosol)
   Genes: pfs

27. 1 4 dihydroxy 2 naphthoate octaprenyltransferase, EC 2.5.1.74
   H + all-trans-Octaprenyl-diphosphate + 1-4-Dihydroxy-2-naphthoate -> Diphosphate + CO2 + 2-Demethylmenaquinol-8  (cytosol)
   Genes: menA

28. S adenosylmethione2 demthylmenaquinole methyltransferase menaquinone 8, EC 2.1.1.163
   S-Adenosyl-L-methionine + 2-Demethylmenaquinol-8 -> H + S-Adenosyl-L-homocysteine + Menaquinol-8  (cytosol)
   Genes: ubiE

29. 1 deoxy D xylulose 5 phosphate synthase, EC 2.2.1.7
   H + Pyruvate + Glyceraldehyde-3-phosphate -> CO2 + 1-deoxy-D-xylulose-5-phosphate  (cytosol)
   Genes: dxs

30. 1 deoxy D xylulose reductoisomerase, EC 1.1.1.267
   H + Nicotinamide-adenine-dinucleotide-phosphate--reduced + 1-deoxy-D-xylulose-5-phosphate -> Nicotinamide-adenine-dinucleotide-phosphate + 2-C-methyl-D-erythritol-4-phosphate  (cytosol)
   Genes: dxr

31. 2 C methyl D erythritol 4 phosphate cytidylyltransferase, EC 2.7.7.60
   H + CTP + 2-C-methyl-D-erythritol-4-phosphate -> Diphosphate + 4-cytidine-5-diphospho-2-C-methyl-D-erythritol  (cytosol)
   Genes: ispD

32. 4 cytidine 5 diphospho 2 C methyl D erythritol kinase, EC 2.7.1.148
   ATP + 4-cytidine-5-diphospho-2-C-methyl-D-erythritol -> ADP + H + 2-phospho-4-cytidine-5-diphospho-2-C-methyl-D-erythritol  (cytosol)
   Genes: ipk

33. 2 C methyl D erythritol 2 4 cyclodiphosphate synthase, EC 4.6.1.12
   2-phospho-4-cytidine-5-diphospho-2-C-methyl-D-erythritol -> CMP + 2-C-methyl-D-erythritol-2-4-cyclodiphosphate  (cytosol)
   Genes: ispF

34. 2C methyl D erythritol 2 4 cyclodiphosphate dehydratase
   Nicotinamide-adenine-dinucleotide--reduced + 2-C-methyl-D-erythritol-2-4-cyclodiphosphate -> H2O + Nicotinamide-adenine-dinucleotide + 1-hydroxy-2-methyl-2-E-butenyl-4-diphosphate  (cytosol)
   Genes: gcpE

35. 1 hydroxy 2 methyl 2 E butenyl 4 diphosphate reductase dmpp, EC 1.17.1.2
   H + Nicotinamide-adenine-dinucleotide--reduced + 1-hydroxy-2-methyl-2-E-butenyl-4-diphosphate -> H2O + Nicotinamide-adenine-dinucleotide + Dimethylallyl-diphosphate  (cytosol)
   Genes: lytB

36. dimethylallyltranstransferase, EC 2.5.1.1
   Isopentenyl-diphosphate + Dimethylallyl-diphosphate -> Diphosphate + Geranyl-diphosphate  (cytosol)
   Genes: ispA

37. geranyltranstransferase, EC 2.5.1.10
   Geranyl-diphosphate + Isopentenyl-diphosphate -> Diphosphate + Farnesyl-diphosphate  (cytosol)
   Genes: ispA

38. Heme O synthase, EC 2.5.1.-
   H2O + Protoheme + Farnesyl-diphosphate -> Diphosphate + Heme-O  (cytosol)
   Genes: cyoE

39. Octaprenyl pyrophosphate synthase, EC 2.5.1.90
   5 Isopentenyl-diphosphate + Farnesyl-diphosphate -> all-trans-Octaprenyl-diphosphate + 5 Diphosphate  (cytosol)
   Genes: ispB

40. Hydroxybenzoate octaprenyltransferase, EC 2.5.1.39
   4-Hydroxybenzoate + all-trans-Octaprenyl-diphosphate -> Diphosphate + 3-Octaprenyl-4-hydroxybenzoate  (cytosol)
   Genes: ubiA

41. Octaprenyl hydroxybenzoate decarboxylase, EC 4.1.1.98
   H + 3-Octaprenyl-4-hydroxybenzoate -> CO2 + 2-Octaprenylphenol  (cytosol)
   Genes: yigC or ubiX

42. 2 Octaprenylphenol hydroxylase
   2-Octaprenylphenol + 0.5 O2 -> 2-Octaprenyl-6-hydroxyphenol  (cytosol)
   Genes: aarF

43. 2 octaprenyl 6 hydroxyphenol methylase, EC 2.1.1.222
   S-Adenosyl-L-methionine + 2-Octaprenyl-6-hydroxyphenol -> H + S-Adenosyl-L-homocysteine + 2-Octaprenyl-6-methoxyphenol  (cytosol)
   Genes: ubiG

44. 2 octaprenyl 6 methoxyphenol hydroxylase
   2-Octaprenyl-6-methoxyphenol + 0.5 O2 -> 2-Octaprenyl-6-methoxy-1-4-benzoquinol  (cytosol)
   Genes: ubiH

45. 2 Octaprenyl 6 methoxy benzoquinol methylase, EC 2.1.1.201
   S-Adenosyl-L-methionine + 2-Octaprenyl-6-methoxy-1-4-benzoquinol -> H + S-Adenosyl-L-homocysteine + 2-Octaprenyl-3-methyl-6-methoxy-1-4-benzoquinol  (cytosol)
   Genes: ubiE

46. 2 Octaprenyl 3 methyl 6 methoxy 1 4 benzoquinol hydroxylase
   2-Octaprenyl-3-methyl-6-methoxy-1-4-benzoquinol + 0.5 O2 -> 2-Octaprenyl-3-methyl-5-hydroxy-6-methoxy-1-4-benzoquinol  (cytosol)
   Genes: ubiF

47. 3 Dimethylubiquinonol 3 methyltransferase, EC 2.1.1.64
   S-Adenosyl-L-methionine + 2-Octaprenyl-3-methyl-5-hydroxy-6-methoxy-1-4-benzoquinol -> H + S-Adenosyl-L-homocysteine + Ubiquinol-8  (cytosol)
   Genes: ubiG

48. 2 Octaprenyl 3 methyl 6 methoxy 1 4 benzoquinol hydroxylase anaerobic
   3 H2O + 2 ATP + Nicotinamide-adenine-dinucleotide + 2-Octaprenyl-3-methyl-6-methoxy-1-4-benzoquinol -> Nicotinamide-adenine-dinucleotide--reduced + 2-Octaprenyl-3-methyl-5-hydroxy-6-methoxy-1-4-benzoquinol + 2 ADP + 2 Phosphate + 3 H  (cytosol)

49. FAD reductase, EC 1.5.1.36, 1.5.1.37, 1.5.1.45
   H + Nicotinamide-adenine-dinucleotide--reduced + Flavin-adenine-dinucleotide-oxidized -> Nicotinamide-adenine-dinucleotide + Flavin-adenine-dinucleotide-reduced  (cytosol)
   Genes: ubiB

50. Fe III reduction
   2 Fe3 + Flavin-adenine-dinucleotide-reduced -> Flavin-adenine-dinucleotide-oxidized + 2 H + 2 Fe2  (cytosol)
   Genes: ubiB

51. FAD reductase, EC 1.5.1.30, 1.5.1.45
   H + Nicotinamide-adenine-dinucleotide-phosphate--reduced + Flavin-adenine-dinucleotide-oxidized -> Nicotinamide-adenine-dinucleotide-phosphate + Flavin-adenine-dinucleotide-reduced  (cytosol)
   Genes: cysI and cysJ

52. NADP phosphatase, EC 3.1.3.-, 3.1.3.1, 3.1.3.2
   H2O + Nicotinamide-adenine-dinucleotide-phosphate -> Phosphate + Nicotinamide-adenine-dinucleotide  (cytosol)

53. 2 3 dihydro 2 3 dihydroxybenzoate dehydrogenase, EC 1.3.1.28
   Nicotinamide-adenine-dinucleotide + 2-3-Dihydro-2-3-dihydroxybenzoate -> H + Nicotinamide-adenine-dinucleotide--reduced + 2-3-Dihydroxybenzoate  (cytosol)
   Genes: entA

54. 2 3 dihydroxybenzoate adenylate synthase, EC 2.7.7.58
   H + ATP + 2-3-Dihydroxybenzoate -> Diphosphate + 2-3-Dihydroxybenzoyl-adenylate  (cytosol)
   Genes: entE

55. enterochelin synthase
   3 2-3-Dihydroxybenzoyl-adenylate + 3 L-seryl-AMP -> Enterochelin + 6 AMP + 9 H  (cytosol)
   Genes: entD

56. flavin reductase NAD, EC 1.5.1.36, 1.5.1.41
   H + Nicotinamide-adenine-dinucleotide--reduced + Riboflavin -> Nicotinamide-adenine-dinucleotide + Reduced-riboflavin  (cytosol)
   Genes: ubiB

57. Erythrose 4 phosphate dehydrogenase, EC 1.2.1.72
   H2O + Nicotinamide-adenine-dinucleotide + D-Erythrose-4-phosphate -> Nicotinamide-adenine-dinucleotide--reduced + 4-Phospho-D-erythronate + 2 H  (cytosol)
   Genes: epd

58. Erythronate 4 phosphate 4per dehydrogenase, EC 1.1.1.290
   Nicotinamide-adenine-dinucleotide + 4-Phospho-D-erythronate <-> H + Nicotinamide-adenine-dinucleotide--reduced + 2-Oxo-3-hydroxy-4-phosphobutanoate  (cytosol)
   Genes: pdxB

59. FMN reductase, EC 1.5.1.-, 1.5.1.36, 1.5.1.39
   H + Nicotinamide-adenine-dinucleotide--reduced + FMN -> Nicotinamide-adenine-dinucleotide + Reduced-FMN  (cytosol)
   Genes: ubiB

60. cob II yrinate a c diamide reductase
   2 Cob-II-yrinate-a-c-diamide + Reduced-FMN <-> FMN + 2 H + 2 Cob-I-yrinate-a-c-diamide  (cytosol)
   Genes: none (spontaneous)

61. cob I yrinate a c diamide adenosyltransferase 1
   H + ATP + Cob-I-yrinate-a-c-diamide <-> Inorganic-triphosphate + Adenosyl-cobyrinate-a-c-diamide  (cytosol)
   Genes: pduO or btuR

62. adenosylcobyric acid synthase
   4 H2O + 4 ATP + 4 L-Glutamine + Adenosyl-cobyrinate-a-c-diamide -> Adenosylcobyric-acid + 4 ADP + 4 Phosphate + 4 H + 4 L-Glutamate  (cytosol)
   Genes: cbiP

63. Adenosyl cobinamide phosphate synthase
   ATP + Adenosylcobyric-acid + D-1-Aminopropan-2-ol-O-phosphate -> ADP + Phosphate + H + Adenosyl-cobinamide-phosphate  (cytosol)
   Genes: cibB

64. Adenosyl cobinamide phosphate guanyltransferase, EC 2.7.7.62
   H + Adenosyl-cobinamide-phosphate + GTP -> Diphosphate + Adenosine-GDP-cobinamide  (cytosol)
   Genes: cobU

65. Adenosylcobalamin phosphate synthase
   Adenosine-GDP-cobinamide + N1-5-Phospho-alpha-D-ribosyl-5-6-dimethylbenzimidazole -> H + GMP + Adenosylcobalamin-phosphate  (cytosol)
   Genes: cobS

66. Adenosylcobalamin phosphate phosphatase
   H2O [periplasm] + Adenosylcobalamin-phosphate [cytosol] -> Phosphate [periplasm] + Adenosylcobalamin [cytosol]
   Genes: cobC

67. cob I alamin adenosyltransferase, EC 2.5.1.17
   H + ATP + Cob-I-alamin <-> Adenosylcobalamin + Inorganic-triphosphate  (cytosol)
   Genes: btuR or pduO or eutT

68. Cobinamide adenyltransferase, EC 2.5.1.17
   H + ATP + Cobinamide <-> Adenosyl-cobinamide + Inorganic-triphosphate  (cytosol)
   Genes: btuR

69. Adenosyl cobinamide kinase, EC 2.7.1.156
   ATP + Adenosyl-cobinamide -> ADP + H + Adenosyl-cobinamide-phosphate  (cytosol)
   Genes: cobU or ycfN

70. gamma glutamylcysteine synthetase, EC 6.3.2.2
   ATP + L-Glutamate + L-Cysteine -> ADP + Phosphate + H + gamma-L-Glutamyl-L-cysteine  (cytosol)
   Genes: gshA

71. glutathione synthetase, EC 6.3.2.3
   ATP + Glycine + gamma-L-Glutamyl-L-cysteine -> ADP + Phosphate + H + Reduced-glutathione  (cytosol)
   Genes: gshB

72. Glutamyl tRNA synthetase, EC 6.1.1, 6.1.1.17, 6.1.1.24
   ATP + L-Glutamate + tRNA-Glu -> Diphosphate + AMP + L-Glutamyl-tRNA-Glu  (cytosol)
   Genes: gltX

73. glutamyl tRNA reductase, EC 1.2.1.70
   H + Nicotinamide-adenine-dinucleotide-phosphate--reduced + L-Glutamyl-tRNA-Glu -> Nicotinamide-adenine-dinucleotide-phosphate + L-Glutamate-1-semialdehyde + tRNA-Glu  (cytosol)
   Genes: hemA

74. glutamate 1 semialdehyde aminotransferase, EC 5.4.3.8
   L-Glutamate-1-semialdehyde <-> 5-Amino-4-oxopentanoate  (cytosol)
   Genes: hemL

75. porphobilinogen synthase, EC 4.2.1.24
   2 5-Amino-4-oxopentanoate -> H + Porphobilinogen + 2 H2O  (cytosol)
   Genes: hemB

76. hydroxymethylbilane synthase, EC 2.5.1.61, 4.3.1.8
   4 Porphobilinogen + H2O -> Hydroxymethylbilane + 4 Ammonium  (cytosol)
   Genes: hemC

77. uroporphyrinogen III synthase, EC 4.2.1.75
   Hydroxymethylbilane -> H2O + Uroporphyrinogen-III  (cytosol)
   Genes: hemD

78. uroporphyrinogen methyltransferase, EC 2.1.1.107
   2 S-Adenosyl-L-methionine + Uroporphyrinogen-III -> H + dihydrosirohydrochlorin + 2 S-Adenosyl-L-homocysteine  (cytosol)
   Genes: hemX or cysG

79. sirohydrochlorin dehydrogenase NAD, EC 1.3.1.76
   Nicotinamide-adenine-dinucleotide + dihydrosirohydrochlorin -> H + Nicotinamide-adenine-dinucleotide--reduced + sirohydrochlorin  (cytosol)
   Genes: cysG

80. 1 hydroxy 2 methyl 2 E butenyl 4 diphosphate reductase ipdp, EC 1.17.1.2
   H + Nicotinamide-adenine-dinucleotide--reduced + 1-hydroxy-2-methyl-2-E-butenyl-4-diphosphate -> H2O + Nicotinamide-adenine-dinucleotide + Isopentenyl-diphosphate  (cytosol)
   Genes: lytB

81. isopentenyl diphosphate D isomerase, EC 5.3.3.2
   Isopentenyl-diphosphate <-> Dimethylallyl-diphosphate  (cytosol)
   Genes: idi

82. Undecaprenyl diphosphate synthase, EC 2.5.1, 2.5.1.31, 2.5.1.
   8 Isopentenyl-diphosphate + Farnesyl-diphosphate -> Undecaprenyl-diphosphate + 8 Diphosphate  (cytosol)
   Genes: uppS

83. NAD diphosphatase, EC 3.6.1.22, 3.6.1.9
   H2O + Nicotinamide-adenine-dinucleotide -> AMP + NMN + 2 H  (cytosol)
   Genes: lig or yjaD

84. nicotinamide nucleotide adenylyltransferase, EC 2.7.7.1, 2.7.7.18
   H + ATP + NMN -> Diphosphate + Nicotinamide-adenine-dinucleotide  (cytosol)
   Genes: nadD or nadR

85. NAD kinase, EC 2.7.1.23
   ATP + Nicotinamide-adenine-dinucleotide -> ADP + H + Nicotinamide-adenine-dinucleotide-phosphate  (cytosol)
   Genes: yfjB

86. NAD nucleosidase, EC 3.2.2.5, 3.2.2.6, 3.5.1.-
   H2O + Nicotinamide-adenine-dinucleotide -> H + ADPribose + Nicotinamide  (cytosol)

87. nicotinamidase, EC 3.5.1.19
   H2O + Nicotinamide -> Ammonium + Nicotinate  (cytosol)
   Genes: pncA

88. nicotinic acid mononucleotide pyrophosphorylase, EC 6.3.4.21
   H2O + ATP + 5-Phospho-alpha-D-ribose-1-diphosphate + Nicotinate -> ADP + Phosphate + Diphosphate + Nicotinate-D-ribonucleotide  (cytosol)
   Genes: pncB

89. Nicotinate-nucleotide-dimethylbenzimidazole phosphoribosyltransferase, EC 2.4.2.21
   Nicotinate-D-ribonucleotide + 5-6-Dimethylbenzimidazole -> H + Nicotinate + N1-5-Phospho-alpha-D-ribosyl-5-6-dimethylbenzimidazole  (cytosol)
   Genes: cobT or cobB

90. 2 octaprenyl 6 methoxyphenol hydroxylase anaerobic
   3 H2O + 2 ATP + Nicotinamide-adenine-dinucleotide + 2-Octaprenyl-6-methoxyphenol -> Nicotinamide-adenine-dinucleotide--reduced + 2-Octaprenyl-6-methoxy-1-4-benzoquinol + 2 ADP + 2 Phosphate + 3 H  (cytosol)

91. 2 Octaprenylphenol hydroxylase anaerobic
   3 H2O + 2 ATP + Nicotinamide-adenine-dinucleotide + 2-Octaprenylphenol -> Nicotinamide-adenine-dinucleotide--reduced + 2-Octaprenyl-6-hydroxyphenol + 2 ADP + 2 Phosphate + 3 H  (cytosol)

92. pyridoxine 5 phosphate oxidase anaerboic
   Nicotinamide-adenine-dinucleotide + Pyridoxine-5-phosphate -> H + Nicotinamide-adenine-dinucleotide--reduced + Pyridoxal-5-phosphate  (cytosol)

93. D alanine transaminase
   D-Alanine + Pyridoxal-5-phosphate -> Pyruvate + Pyridoxamine-5-phosphate  (cytosol)
   Genes: glyA or ltaA

94. hypothetical enyme, EC 3.1.3.74
   H2O + Pyridoxamine-5-phosphate -> Phosphate + Pyridoxamine  (cytosol)

95. pyridoxamine kinase, EC 2.7.1.35
   ATP + Pyridoxamine -> ADP + H + Pyridoxamine-5-phosphate  (cytosol)
   Genes: pdxK

96. pyridoxamine 5 phosphate oxidase, EC 1.4.3.5
   H2O + O2 + Pyridoxamine-5-phosphate -> Ammonium + Hydrogen-peroxide + Pyridoxal-5-phosphate  (cytosol)
   Genes: pdxH

97. alanine transaminase
   L-Alanine + Pyridoxal-5-phosphate -> Pyruvate + Pyridoxamine-5-phosphate  (cytosol)
   Genes: ltaA or glyA

98. Pyridoxal 5 phosphate phosphatase, EC 3.1.3.74
   H2O + Pyridoxal-5-phosphate -> Phosphate + Pyridoxal  (cytosol)

99. pyridoxal kinase, EC 2.7.1.35
   ATP + Pyridoxal -> ADP + H + Pyridoxal-5-phosphate  (cytosol)
   Genes: pdxK or pdxY

100. Pyridoxine 5 phosphate synthase
   Nicotinamide-adenine-dinucleotide + O-Phospho-4-hydroxy-L-threonine + 1-deoxy-D-xylulose-5-phosphate -> Phosphate + H + Nicotinamide-adenine-dinucleotide--reduced + CO2 + Pyridoxine-5-phosphate + 2 H2O  (cytosol)
   Genes: (pdxA or STM0163) and pdxJ

101. pyridoxine 5 phosphate oxidase, EC 1.4.3.5
   O2 + Pyridoxine-5-phosphate -> Hydrogen-peroxide + Pyridoxal-5-phosphate  (cytosol)
   Genes: pdxH

102. Pyridoxine 5 phosphate phosphatase, EC 3.1.3.74
   H2O + Pyridoxine-5-phosphate -> Phosphate + Pyridoxine  (cytosol)

103. pyridoxine kinase, EC 2.7.1.35
   ATP + Pyridoxine -> ADP + H + Pyridoxine-5-phosphate  (cytosol)
   Genes: pdxK

104. nicotinamide nucleotide amidase, EC 3.5.1.42
   H2O + NMN -> Ammonium + Nicotinate-D-ribonucleotide  (cytosol)

105. NMN nucleosidase, EC 3.2.2.14
   H2O + NMN -> H + alpha-D-Ribose-5-phosphate + Nicotinamide  (cytosol)

106. sirohydrochlorin ferrochetalase, EC 4.99.1.4
   Fe2 + sirohydrochlorin -> Siroheme + 3 H  (cytosol)
   Genes: cysG

107. Sirohydrochlorin cobaltochelatase, EC 4.99.1.3
   Co2 + dihydrosirohydrochlorin -> Cobalt-precorrin-2 + 2 H  (cytosol)
   Genes: cbiK or cysG

108. Cobalt precorrin 2 methyltransferase
   S-Adenosyl-L-methionine + Cobalt-precorrin-2 -> H + S-Adenosyl-L-homocysteine + Cobalt-precorrin-3  (cytosol)
   Genes: cbiL

109. Cobalt precorrin 3 C17 methyltransferase
   S-Adenosyl-L-methionine + Cobalt-precorrin-3 -> S-Adenosyl-L-homocysteine + Cobalt-precorrin-4  (cytosol)
   Genes: cbiH

110. Cobalt precorrin 4 methyltransferase, EC 2.1.1.271
   S-Adenosyl-L-methionine + Cobalt-precorrin-4 -> H + S-Adenosyl-L-homocysteine + Cobalt-precorrin-5a  (cytosol)
   Genes: cbiF

111. Cobalt precorrin 5a deacetylation, EC 3.7.1.12
   H2O + Cobalt-precorrin-5a -> H + Acetaldehyde + Cobalt-precorrin-5b  (cytosol)
   Genes: cbiG

112. Cobalt precorrin 5b methyltransferase, EC 2.1.1.195
   S-Adenosyl-L-methionine + Cobalt-precorrin-5b -> H + S-Adenosyl-L-homocysteine + Cobalt-precorrin-6a  (cytosol)
   Genes: cbiD

113. Cobalt precorrin 6a reductase
   H + Nicotinamide-adenine-dinucleotide-phosphate--reduced + Cobalt-precorrin-6a -> Nicotinamide-adenine-dinucleotide-phosphate + Cobalt-precorrin-6b  (cytosol)
   Genes: cbiJ

114. Cobalt precorrin 6b methyltransferase
   S-Adenosyl-L-methionine + Cobalt-precorrin-6b -> H + S-Adenosyl-L-homocysteine + Cobalt-precorrin-7  (cytosol)
   Genes: cbiE

115. Cobalt precorrin 7 methyltransferase decarboxylase
   S-Adenosyl-L-methionine + Cobalt-precorrin-7 -> CO2 + S-Adenosyl-L-homocysteine + Cobalt-precorrin-8x  (cytosol)
   Genes: cbiT

116. Cobalt precorrin 8x isomerase, EC 5.4.99.60
   Cobalt-precorrin-8x <-> Cobyrinate  (cytosol)
   Genes: cbiC

117. Cobyrinate amidation
   2 H2O + 2 ATP + 2 L-Glutamine + Cobyrinate -> Cob-II-yrinate-a-c-diamide + 2 ADP + 2 Phosphate + 2 H + 2 L-Glutamate  (cytosol)
   Genes: cbiA

118. O Phospho 4 hydroxy L threonine2 oxoglutarate aminotransferase, EC 2.6.1.52
   L-Glutamate + 2-Oxo-3-hydroxy-4-phosphobutanoate <-> O-Phospho-4-hydroxy-L-threonine + 2-Oxoglutarate  (cytosol)
   Genes: serC

119. uroporphyrinogen decarboxylase uroporphyrinogen III, EC 4.1.1.37
   4 H + Uroporphyrinogen-III -> Coproporphyrinogen-III + 4 CO2  (cytosol)
   Genes: hemE

120. coproporphyrinogen oxidase O2 required, EC 1.3.3.3
   2 H + O2 + Coproporphyrinogen-III -> Protoporphyrinogen-IX + 2 H2O + 2 CO2  (cytosol)
   Genes: hemF

121. protoporphyrinogen oxidase aerobic, EC 1.3.3.4
   1.5 O2 + Protoporphyrinogen-IX -> Protoporphyrin + 3 H2O  (cytosol)
   Genes: hemG

122. Ferrochelatase, EC 4.99.1.1
   Fe2 + Protoporphyrin -> Protoheme + 2 H  (cytosol)
   Genes: hemH

123. protoporphyrinogen oxidase anaerobic, EC 1.3.3.4
   3 Fumarate + Protoporphyrinogen-IX -> Protoporphyrin + 3 Succinate  (cytosol)
   Genes: hemG

124. Oxygen Independent coproporphyrinogen III oxidase, EC 1.3.98.3, 1.3.99.22
   2 S-Adenosyl-L-methionine + Coproporphyrinogen-III -> Protoporphyrinogen-IX + 2 CO2 + 2 5-Deoxyadenosine + 2 L-Methionine  (cytosol)
   Genes: hemN

125. cob I yrinate a c diamide adenosyltransferase 2
   H2O + ATP + Cob-I-yrinate-a-c-diamide -> Phosphate + Diphosphate + Adenosyl-cobyrinate-a-c-diamide  (cytosol)
   Genes: eutT

126. FMN adenylyltransferase, EC 2.7.7.2
   H + ATP + FMN -> Diphosphate + Flavin-adenine-dinucleotide-oxidized  (cytosol)
   Genes: ribF

127. FMN reductase, EC 1.5.1.-, 1.5.1.38, 1.5.1.39
   H + Nicotinamide-adenine-dinucleotide-phosphate--reduced + FMN -> Nicotinamide-adenine-dinucleotide-phosphate + Reduced-FMN  (cytosol)
   Genes: (cysI and cysJ) or ubiB

128. thiazole phosphate synthesis
   ATP + L-Cysteine + 1-deoxy-D-xylulose-5-phosphate + L-Tyrosine -> H2O + H + Diphosphate + AMP + CO2 + L-Alanine + 4-Hydroxy-benzyl-alcohol + 4-Methyl-5-2-phosphoethyl-thiazole  (cytosol)
   Genes: nifS and thiF and (thiH and thiG) and thiI and STM4161

129. thiamin pyrophosphatase, EC 3.6.1, 3.6.1.-, 3.6.1.15
   H2O + Thiamine-diphosphate -> Phosphate + H + Thiamin-monophosphate  (cytosol)
   Genes: ymfB

130. aspartate 1 decarboxylase, EC 4.1.1.11, 4.1.1.15
   H + L-Aspartate -> CO2 + beta-Alanine  (cytosol)
   Genes: panD

131. pantothenate synthase, EC 6.3.2.1
   ATP + beta-Alanine + R-Pantoate -> H + Diphosphate + AMP + R-Pantothenate  (cytosol)
   Genes: panC

132. pantothenate kinase, EC 2.7.1.33
   ATP + R-Pantothenate -> ADP + H + D-4-Phosphopantothenate  (cytosol)
   Genes: coaA

133. phosphopantothenate cysteine ligase, EC 6.3.2.5
   L-Cysteine + CTP + D-4-Phosphopantothenate -> H + Diphosphate + CMP + N--R-4-Phosphopantothenoyl-L-cysteine  (cytosol)
   Genes: dfp

134. phosphopantothenoylcysteine decarboxylase, EC 4.1.1.36
   H + N--R-4-Phosphopantothenoyl-L-cysteine -> CO2 + Pantetheine-4-phosphate  (cytosol)
   Genes: dfp

135. pantetheine phosphate adenylyltransferase, EC 2.7.7.3
   H + ATP + Pantetheine-4-phosphate -> Diphosphate + Dephospho-CoA  (cytosol)
   Genes: kdtB

136. dephospho CoA kinase, EC 2.7.1.24
   ATP + Dephospho-CoA -> ADP + H + Coenzyme-A  (cytosol)
   Genes: yacE

137. triphosphoribosyl dephospho CoA synthase, EC 2.4.2.52
   ATP + Dephospho-CoA -> Adenine + 2--5--triphosphoribosyl-3-dephospho-CoA  (cytosol)
   Genes: citG

138. L aspartate oxidase
   L-Aspartate + Ubiquinone-8 -> H + Iminoaspartate + Ubiquinol-8  (cytosol)
   Genes: nadB

139. quinolinate synthase, EC 2.5.1.72
   Iminoaspartate + Dihydroxyacetone-phosphate -> Phosphate + Quinolinate + 2 H2O  (cytosol)
   Genes: nadA

140. nicotinate nucleotide diphosphorylase carboxylating, EC 2.4.2.19
   2 H + 5-Phospho-alpha-D-ribose-1-diphosphate + Quinolinate -> Diphosphate + CO2 + Nicotinate-D-ribonucleotide  (cytosol)
   Genes: nadC

141. L aspartate oxidase
   L-Aspartate + Menaquinone-8 -> H + Menaquinol-8 + Iminoaspartate  (cytosol)
   Genes: nadB

142. L aspartate oxidase, EC 1.5.99
   Fumarate + L-Aspartate -> H + Iminoaspartate + Succinate  (cytosol)
   Genes: nadB

143. L aspartate oxidase, EC 1.4.3.16
   O2 + L-Aspartate -> H + Hydrogen-peroxide + Iminoaspartate  (cytosol)
   Genes: nadB

144. Biotin sulfoxide reductase, EC 1.-.-.-
   H + Nicotinamide-adenine-dinucleotide-phosphate--reduced + d-biotin-d-sulfoxide -> H2O + Nicotinamide-adenine-dinucleotide-phosphate + Biotin  (cytosol)
   Genes: bisC

145. Chorismate pyruvate lyase, EC 4.1.3.40
   chorismate -> Pyruvate + 4-Hydroxybenzoate  (cytosol)
   Genes: ubiC

146. 3 4 Dihydroxy 2 butanone 4 phosphate synthase, EC 4.1.99.12
   D-Ribulose-5-phosphate -> H + Formate + 3-4-dihydroxy-2-butanone-4-phosphate  (cytosol)
   Genes: ribB

147. riboflavin synthase, EC 2.5.1.78, 2.5.1.9
   3-4-dihydroxy-2-butanone-4-phosphate + 4-1-D-Ribitylamino-5-aminouracil -> Phosphate + 6-7-Dimethyl-8-1-D-ribityl-lumazine + 2 H2O  (cytosol)
   Genes: ribE

148. riboflavin synthase, EC 2.5.1.9
   2 6-7-Dimethyl-8-1-D-ribityl-lumazine -> Riboflavin + 4-1-D-Ribitylamino-5-aminouracil  (cytosol)
   Genes: ribH

149. flavin reductase, EC 1.5.1.30, 1.5.1.41
   H + Nicotinamide-adenine-dinucleotide-phosphate--reduced + Riboflavin -> Nicotinamide-adenine-dinucleotide-phosphate + Reduced-riboflavin  (cytosol)
   Genes: (cysI and cysJ) or ubiB

150. riboflavin kinase, EC 2.7.1.26
   ATP + Riboflavin -> ADP + H + FMN  (cytosol)
   Genes: ribF

151. DMB synthase
   Riboflavin -> 5-6-Dimethylbenzimidazole  (cytosol)
   Genes: cobT

152. 1 Deoxy D xylulose kinase, EC 2.7.1
   ATP + 1-deoxy-D-xylulose -> ADP + H + 1-deoxy-D-xylulose-5-phosphate  (cytosol)
   Genes: xylB

153. GDP diphosphokinase, EC 2.7.6.5
   ATP + GDP -> H + AMP + Guanosine-3-5-bis-diphosphate  (cytosol)
   Genes: relA or spoT

154. guanosine 3 5 bis diphosphate 3 diphosphatase, EC 3.1.7.2
   H2O + Guanosine-3-5-bis-diphosphate -> Diphosphate + GDP  (cytosol)
   Genes: spoT

155. glutathione hydralase periplasmic, EC 3.4.19, 3.4.19.13
   H2O + Reduced-glutathione -> Cys-Gly + L-Glutamate  (periplasm)
   Genes: ggt

156. GTP cyclohydrolase I, EC 3.5.4.16
   H2O + GTP -> H + Formate + 2-Amino-4-hydroxy-6-erythro-1-2-3-trihydroxypropyl-dihydropteridine-triphosphate  (cytosol)
   Genes: folE

157. Dihydroneopterin triphosphate pyrophosphatase, EC 3.6.1.67
   H2O + 2-Amino-4-hydroxy-6-erythro-1-2-3-trihydroxypropyl-dihydropteridine-triphosphate -> H + Diphosphate + Dihydroneopterin-monophosphate  (cytosol)
   Genes: ntpA or mutT

158. Dihydroneopterin monophosphate dephosphorylase, EC 3.6.1, 3.6.1.-
   H2O + Dihydroneopterin-monophosphate -> Phosphate + Dihydroneopterin  (cytosol)

159. dihydroneopterin aldolase
   Dihydroneopterin -> Glycolaldehyde + 6-hydroxymethyl-dihydropterin  (cytosol)
   Genes: folB

160. 6 hydroxymethyl dihydropterin pyrophosphokinase, EC 2.7.6.3
   ATP + 6-hydroxymethyl-dihydropterin -> H + AMP + 6-hydroxymethyl-dihydropterin-pyrophosphate  (cytosol)
   Genes: folK

161. GTP cyclohydrolase II 25drapp, EC 3.5.4.25
   3 H2O + GTP -> Diphosphate + Formate + 2-5-Diamino-6-ribosylamino-4-3H-pyrimidinone-5-phosphate + 2 H  (cytosol)
   Genes: ribA

162. diaminohydroxyphosphoribosylaminopryrimidine deaminase 25drapp, EC 3.5.4.26
   H2O + H + 2-5-Diamino-6-ribosylamino-4-3H-pyrimidinone-5-phosphate -> Ammonium + 5-Amino-6-5-phosphoribosylamino-uracil  (cytosol)
   Genes: ribD

163. 5 amino 6 5 phosphoribosylamino uracil reductase, EC 1.1.1.193
   H + Nicotinamide-adenine-dinucleotide-phosphate--reduced + 5-Amino-6-5-phosphoribosylamino-uracil -> Nicotinamide-adenine-dinucleotide-phosphate + 5-Amino-6-5-phosphoribitylamino-uracil  (cytosol)
   Genes: ribD

164. pyrimidine phosphatase, EC 3.1.3.-, 3.1.3.104
   H2O + 5-Amino-6-5-phosphoribitylamino-uracil -> Phosphate + 4-1-D-Ribitylamino-5-aminouracil  (cytosol)

165. GTP diphosphokinase, EC 2.7.6.5
   ATP + GTP -> H + AMP + Guanosine-3-diphosphate-5-triphosphate  (cytosol)
   Genes: relA

166. guanosine 5 triphosphate 3 diphosphate diphosphatase, EC 3.6.1.11, 3.6.1.40
   H2O + Guanosine-3-diphosphate-5-triphosphate -> Phosphate + H + Guanosine-3-5-bis-diphosphate  (cytosol)
   Genes: gppA

167. hydroxyethylthiazole kinase, EC 2.7.1.50
   ATP + 4-Methyl-5-2-hydroxyethyl-thiazole -> ADP + H + 4-Methyl-5-2-phosphoethyl-thiazole  (cytosol)
   Genes: thiM

168. hydroxymethylpyrimidine kinase ATP, EC 2.7.1.49
   ATP + 4-Amino-5-hydroxymethyl-2-methylpyrimidine -> ADP + H + 4-Amino-2-methyl-5-phosphomethylpyrimidine  (cytosol)
   Genes: thiD or pdxK

169. isochorismate synthase, EC 5.4.4.2
   chorismate <-> Isochorismate  (cytosol)
   Genes: menF

170. isochorismatase, EC 3.3.2.1
   H2O + Isochorismate -> Pyruvate + 2-3-Dihydro-2-3-dihydroxybenzoate  (cytosol)
   Genes: entB

171. Isochorismate Synthase
   chorismate -> Isochorismate  (cytosol)
   Genes: entC or menF

172. 3 methyl 2 oxobutanoate hydroxymethyltransferase, EC 2.1.2.11
   H2O + 3-Methyl-2-oxobutanoate + 5-10-Methylenetetrahydrofolate -> 5-6-7-8-Tetrahydrofolate + 2-Dehydropantoate  (cytosol)
   Genes: panB

173. 2 dehydropantoate 2 reductase, EC 1.1.1.169
   H + Nicotinamide-adenine-dinucleotide-phosphate--reduced + 2-Dehydropantoate -> Nicotinamide-adenine-dinucleotide-phosphate + R-Pantoate  (cytosol)
   Genes: ilvC or apbA or STM2573

174. NAD synthase nh3, EC 6.3.1.5, 6.3.5.1
   ATP + Ammonium + Deamino-NAD -> H + Diphosphate + AMP + Nicotinamide-adenine-dinucleotide  (cytosol)
   Genes: nadE

175. thiamine kinase, EC 2.7.1.89
   ATP + Thiamin -> ADP + H + Thiamin-monophosphate  (cytosol)
   Genes: ycfN

176. L threonine kinase, EC 2.7.1.177
   ATP + L-Threonine -> ADP + H + L-Threonine-O-3-phosphate  (cytosol)
   Genes: pduX

177. L threonine phosphate decarboxylase, EC 4.1.1.81
   H + L-Threonine-O-3-phosphate -> CO2 + D-1-Aminopropan-2-ol-O-phosphate  (cytosol)
   Genes: cobD

178. 1 amino 2 propanol kinase
   ATP + R-1-Amino-2-propanol -> ADP + D-1-Aminopropan-2-ol-O-phosphate  (cytosol)

179. nmn hydrolysis, EC 3.1.3.-, 3.1.3.5
   H2O + NMN -> Phosphate + N-Ribosylnicotinamide  (extracellular)
   Genes: ptpS

180. ribosylnicotinamide kinase, EC 2.7.1.22
   ATP + N-Ribosylnicotinamide -> ADP + H + NMN  (cytosol)
   Genes: nadR

181. 4-Hydroxy-L-threonine kinase, EC 2.7.1
   ATP + 4-Hydroxy-L-threonine -> ADP + H + O-Phospho-4-hydroxy-L-threonine  (cytosol)
   Genes: thrB

182. 2 3 dihydroxybenzoylserine hydrolase
   H2O + 2-3-dihydroxybenzoylserine -> H + 2-3-Dihydroxybenzoate + L-Serine  (cytosol)

183. L seryl adenylate synthase
   H + ATP + L-Serine <-> Diphosphate + L-seryl-AMP  (cytosol)
   Genes: entF

Genes: cof, ymfB, pfs, cobU, acpS, acpT, pabC, pabA, pabB, glyA, ltaA, bioA, ubiE, thiC, bioF, ribD, panD, nadB, bisC, bioB, btuR, ipk, ubiC, hemF, hemN, ribB, bioD, ynfK, entA, entE, folA, folC, menA, folB, folP, ispA, lytB, ubiG, ntpA, mutT, yacE, dxr, dxs, xylB, epd, entD, ubiB, cysI, cysJ, hemH, ribF, hemL, relA, spoT, gshA, hemA, gltX, gor, ggt, gshB, folE, ribA, gppA, ubiA, cyoE, thiM, hemC, thiD, pdxK, folK, menF, entC, entB, idi, gcpE, ispF, ispD, panB, lig, yjaD, yfjB, nadE, pncB, nadD, nadR, pncA, nadC, menB, ispB, serC, ubiF, ubiH, yigC, ubiX, aarF, menD, panC, pdxH, pdxA, STM0163, pdxJ, pdxB, coaA, hemB, dfp, hemG, kdtB, pdxY, nadA, ribE, ribH, entF, yeiG, cysG, menE, menC, ycfN, thiL, thiE, citG, uppS, hemX, hemD, nifS, thiF, thiH, thiG, thiI, STM4161, cbiK, cbiL, cbiH, cbiF, cbiG, cbiD, cbiJ, cbiE, cbiT, cbiC, cbiA, pduO, eutT, cbiP, pduX, cobD, cibB, cobS, cobC, STM1627, ilvC, apbA, STM2573, hemE, ptpS, cobT, cobB, thrB

Subsystem: Cofactor and Prosthetic Group Biosynthesis